Fatty acid elongation in the ER in Toxoplasma gondii ME49
Subsystem of iTgo2020_krishnan (maureencarey/paradigm), a genome-scale metabolic model of Toxoplasma gondii ME49. It holds 25 reactions and 13 genes.

- H2O + Palmitoyl-CoA -> CoA + H+ + Hexadecanoic acid in the cytosol. palmitoyl-CoA hydrolase (EC 3.1.2.2, 3.1.2.22), no gene assigned.
- CoA + Triacylglycerol <-> Acyl-CoA + Diacylglycerol in the cytosol. acyl-CoA:1,2-diacyl-sn-glycerol O-acyltransferase (EC 2.3.1.20), encoded by TGME49_226370 or TGME49_232730.
- Acyl-CoA + Cholesterol <-> CoA + Cholesterol ester in the cytosol. Acyl-CoA:cholesterol O-acyltransferase (EC 2.3.1.26), encoded by ACAT1A [TGME49_263710].
- (3R)-3-Hydroxyacyl-CoA -> H2O + trans-2,3-Dehydroacyl-CoA in the cytosol. (3S)-3-Hydroxyacyl-CoA hydro-lyase (EC 4.2.1.17, 4.2.1.74, 4.2.1.134), encoded by TGME49_311290.
- NADPH + H+ + trans-2,3-Dehydroacyl-CoA -> NADP+ + Long-chain acyl-CoA in the cytosol. very-long-chain acyl-CoA:NADP+ oxidoreductase (EC 1.3.1.93), encoded by TGME49_285240.
- H2O + Long-chain acyl-CoA -> CoA + Long-chain FA in the cytosol. long-chain fatty-acyl-CoA hydrolase (EC 1.3.1.93), no gene assigned.
- FAD + Palmitoyl-CoA <-> FADH2 + trans-Hexadec-2-enoyl-CoA in the mitochondria. palmitoyl-CoA:electron-transfer flavoprotein 2,3-oxidoreductase (EC 1.3.3.6, 1.3.8.7, 1.3.8.8, 1.3.8.9), encoded by TGME49_247500 or TGME49_315480.
- (S)-3-Hydroxyhexadecanoyl-CoA <-> H2O + trans-Hexadec-2-enoyl-CoA in the mitochondria. (S)-3-Hydroxyhexadecanoyl-CoA hydro-lyase (EC 4.2.1.17, 4.2.1.74), encoded by TGME49_310830 or TGME49_317705.
- (3S)-3-Hydroxyacyl-CoA <-> H2O + trans-2,3-Dehydroacyl-CoA in the mitochondria. (3S)-3-Hydroxyacyl-CoA hydro-lyase (EC 4.2.1.17, 4.2.1.74, 4.2.1.134), encoded by TGME49_317705.
- NAD+ + (S)-3-Hydroxyhexadecanoyl-CoA <-> NADH + H+ + 3-Oxopalmitoyl-CoA in the mitochondria. (S)-3-Hydroxyhexadecanoyl-CoA:NAD+ oxidoreductase (EC 1.1.1.35, 1.1.1.211), encoded by TGME49_232090.
- NAD+ + (S)-3-Hydroxytetradecanoyl-CoA <-> NADH + H+ + 3-Oxotetradecanoyl-CoA in the mitochondria. (S)-3-Hydroxytetradecanoyl-CoA:NAD+ oxidoreductase (EC 1.1.1.35, 1.1.1.211), encoded by TGME49_232090.
- (S)-3-Hydroxytetradecanoyl-CoA <-> H2O + trans-Tetradec-2-enoyl-CoA in the mitochondria. (S)-3-Hydroxytetradecanoyl-CoA hydro-lyase (EC 4.2.1.17, 4.2.1.74), encoded by TGME49_310830 or TGME49_317705.
- NAD+ + (S)-3-Hydroxydodecanoyl-CoA <-> NADH + H+ + 3-Oxododecanoyl-CoA in the mitochondria. (S)-3-hydroxydodecanoyl-CoA:NAD+ oxidoreductase (EC 1.1.1.35, 1.1.1.211), encoded by TGME49_232090.
- Acetyl-CoA + Decanoyl-CoA <-> CoA + 3-Oxododecanoyl-CoA in the mitochondria. Decanoyl-CoA:acetyl-CoA C-acyltransferase (EC 2.3.1.16), encoded by TGME49_273740 or TGME49_301120.
- NAD+ + (S)-Hydroxydecanoyl-CoA <-> NADH + H+ + 3-Oxodecanoyl-CoA in the mitochondria. (S)-hydroxydecanoyl-CoA:NAD+ oxidoreductase (EC 1.1.1.35, 1.1.1.211), encoded by TGME49_232090.
- (S)-Hydroxydecanoyl-CoA <-> H2O + trans-Dec-2-enoyl-CoA in the mitochondria. (S)-Hydroxydecanoyl-CoA hydro-lyase (EC 4.2.1.17, 4.2.1.74), encoded by TGME49_310830 or TGME49_317705.
- NAD+ + (S)-3-Hydroxyoctanoyl-CoA <-> NADH + H+ + 3-Oxooctanoyl-CoA in the mitochondria. (S)-hydroxyoctanoyl-CoA:NAD+ oxidoreductase (EC 1.1.1.35, 1.1.1.211), encoded by TGME49_232090.
- Acetyl-CoA + Hexanoyl-CoA <-> CoA + 3-Oxooctanoyl-CoA in the mitochondria. Hexanoyl-CoA:acetyl-CoA C-acyltransferase (EC 2.3.1.16), encoded by TGME49_273740 or TGME49_301120.
- (S)-3-Hydroxyoctanoyl-CoA <-> H2O + trans-Oct-2-enoyl-CoA in the mitochondria. (S)-Hydroxyoctanoyl-CoA hydro-lyase (EC 4.2.1.17, 4.2.1.74), encoded by TGME49_310830 or TGME49_317705.
- NAD+ + (S)-Hydroxyhexanoyl-CoA <-> NADH + H+ + 3-Oxohexanoyl-CoA in the mitochondria. (S)-hydroxyhexanoyl-CoA:NAD+ oxidoreductase (EC 1.1.1.35, 1.1.1.211), encoded by TGME49_232090.
- (S)-Hydroxyhexanoyl-CoA <-> H2O + trans-Hex-2-enoyl-CoA in the mitochondria. (S)-Hydroxyhexanoyl-CoA hydro-lyase (EC 4.2.1.17, 4.2.1.74), encoded by TGME49_310830 or TGME49_317705.
- H2O + Crotonoyl-CoA <-> 3-Hydroxybutanoyl-CoA in the mitochondria. (S)-3-Hydroxybutanoyl-CoA dehydratase (EC 4.2.1.17), encoded by TGME49_310830 or TGME49_317705.
- NADP+ + 3-Hydroxybutanoyl-CoA <-> NADPH + H+ + Acetoacetyl-CoA in the mitochondria. (S)-3-Hydroxybutanoyl-CoA:NADP+ oxidoreductase (EC 1.1.1.157), encoded by TGME49_232090.
- Glutaryl-CoA + Electron-transferring flavoprotein <-> Glutaconyl-1-CoA + Reduced electron-transferring flavoprotein in the mitochondria. glutaryl-CoA:electron-transfer flavoprotein 2,3-oxidoreductase (EC 1.3.8.6), encoded by TGME49_231900.
- CoA + Triacylglycerol <-> Diacylglycerol + Acyl-CoA in the endoplasmic reticulum. acyl-CoA:1,2-diacyl-sn-glycerol O-acyltransferase, encoded by TGME49_226370 or TGME49_232730.

Genes: ACAT1A, TGME49_226370, TGME49_232730, TGME49_311290, TGME49_285240, TGME49_247500, TGME49_315480, TGME49_317705, TGME49_232090, TGME49_310830, TGME49_273740, TGME49_301120, TGME49_231900